simplified_wt_putida (SBGlab/PET2PHA): Cofactor and Prosthetic Group Biosynthesis, FeS clusters metabolism
Organism: Pseudomonas putida KT2440
3 reactions and 5 genes.
The model file names no subsystems; reactions are grouped by the subsystem or pathway that their identifiers have in BiGG, VMH, KEGG or MetaCyc, so a group may be only a fragment of its pathway.

reaction | equation | compartment | EC | gene rule | PMID
ISC 2Fe 2S Synthesis | 2 Fe2 + 2 ferredoxin oxided form 2Fe 2S + 2 IscS with bound sulfur + IscU scaffold protein => 4 H + 2 ferredoxin oxided form 2Fe 2S + 2 IscS sulfur acceptor protein + IscU with bound 2Fe 2S cluster | cytosol | - | PP_0847 and PP_0844 and (PP_0842 or PP_2435) and PP_0843 | -
ISC 2Fe 2S Synthesis II | 2 Fe2 + 2 ferredoxin oxided form 2Fe 2S + 2 IscS with bound sulfur + IscU with bound 2Fe 2S cluster => 4 H + 2 ferredoxin oxided form 2Fe 2S + 2 IscS sulfur acceptor protein + IscU with two bound 2Fe 2S clusters | cytosol | - | PP_0847 and PP_0844 and (PP_0842 or PP_2435) and PP_0843 | -
ISC 4Fe 4S Reduction | 4 H + 2 ferredoxin oxided form 2Fe 2S + IscU with two bound 2Fe 2S clusters => 2 ferredoxin oxided form 2Fe 2S + IscU with bound 4Fe 4S cluster | cytosol | - | PP_0847 and PP_0843 | -